SRR9206140.asm1 (Gibbons-Lab/2021_microbiome_course_data): TCA cycle
Organism: an organism or community that the file does not name
5 reactions and 10 genes.
The model file names no subsystems; reactions are grouped by the subsystem or pathway that their identifiers have in BiGG, VMH, KEGG or MetaCyc, so a group may be only a fragment of its pathway.

1. FRD5, EC 1.3.99.1
   Fumarate + Menaquinol 6 => Menaquinone 6 + Succinate  (cytosol)

2. 2-oxoglutarate synthase (rev) (OOR3r), EC 1.2.7.3
   2-Oxoglutarate + CoA + Oxidized ferredoxin => H+ + CO2 + Reduced ferredoxin + Succinyl-CoA  (cytosol)
   Genes: k141_87_118 and k141_87_119

3. Pyruvate carboxylase (PC), EC 6.4.1.1
   ATP + Bicarbonate + Pyruvate => ADP + H+ + Oxaloacetate + Phosphate  (cytosol)
   Genes: k141_53_15 or k141_53_16 or k141_54_109 or k141_58_100 or k141_93_51 or (k141_53_15 and k141_54_109)

4. Pyruvate dehydrogenase (dihydrolipoamide dehydrogenase) reversible (PDHcr), EC 1.8.1.4
   Dihydrolipoamide + NAD+ => H+ + Lipoamide + NADH  (cytosol)
   Genes: k141_46_25 or k141_92_17 or k141_98_25

5. Oxoglutarate dehydrogenase (lipoamide) (AKGDa), EC 1.2.4.2
   2-Oxoglutarate + H+ + Lipoamide <=> CO2 + S Succinyldihydrolipoamide  (cytosol)

Genes: k141_87_118, k141_87_119, k141_53_15, k141_53_16, k141_54_109, k141_58_100, k141_93_51, k141_46_25, k141_92_17, k141_98_25